One subsystem of AGORA2 Lactobacillus paracasei UCD174, a genome-scale metabolic model of Lactobacillus paracasei UCD174, version 2.01: 26 reactions and 13 genes.
Reactions are grouped by the subsystem they have in other AGORA2 strains.

- 2-methylbutanoyl-CoA(4-) + dihydrolipoamide <=> S-(2-Methylbutanoyl)-dihydrolipoamide + Coenzyme A in the cytoplasm. (S)-2-methylbutanoyl-CoA:enzyme N6-(dihydrolipoyl)lysine S-(2-methylbutanoyl)transferase (EC 2.3.1.168), encoded by WP_003594490.1 or LCAUCD174_RS07095. MetaNetX MNXR80058.
- dihydrolipoamide + Isovaleryl-CoA <=> S-(2-Methylbutanoyl)-dihydrolipoamide + Coenzyme A in the cytoplasm. 3-methylbutanoyl-CoA:enzyme N6-(dihydrolipoyl)lysine (EC 2.3.1.168), encoded by WP_003594490.1 or LCAUCD174_RS07095. MetaNetX MNXR80105.
- 2-Methyl-1-hydroxybutyl-TPP + lipoamide <=> S-(2-Methylbutanoyl)-dihydrolipoamide + Thiamine diphosphate in the cytoplasm. LPAMMBT2 (EC 1.2.4.4), encoded by LCAUCD174_RS07085 and LCAUCD174_RS07090. MetaNetX MNXR80309.
- 3-methyl-2-oxobutanoate + proton + Thiamine diphosphate => 2-Methyl-1-hydroxypropyl-TPP + Carbon dioxide in the cytoplasm. Branched-chain alpha-keto acid dehydrogenase, E1 component, beta subunit (EC 1.2.4.4), encoded by LCAUCD174_RS07085 and LCAUCD174_RS07090. MetaNetX MNXR75110.
- 2-Methyl-1-hydroxypropyl-TPP + lipoamide <=> S-(2-Methylpropanoyl)-dihydrolipoamide + Thiamine diphosphate in the cytoplasm. LPAMMPT (EC 1.2.4.4), encoded by LCAUCD174_RS07090 and LCAUCD174_RS07085. MetaNetX MNXR80306.
- dihydrolipoamide + isobutyryl-CoA(4-) <=> S-(2-Methylpropanoyl)-dihydrolipoamide + Coenzyme A in the cytoplasm. 2-methylpropanoyl-coa[c]:enzyme N6-(dihydrolipoyl)lysine (EC 2.3.1.168), encoded by LCAUCD174_RS07095 or WP_003594490.1. MetaNetX MNXR79575.
- 3-methyl-2-oxopentanoate + proton + Thiamine diphosphate => 2-Methyl-1-hydroxybutyl-TPP + Carbon dioxide in the cytoplasm. 3 methyl 2 oxopentanoate decarboxylase (EC 1.2.4.4), encoded by LCAUCD174_RS07085 and LCAUCD174_RS07090. MetaNetX MNXR80308.
- 4-methyl-2-oxopentanoate + proton + Thiamine diphosphate => 3-Methyl-1-hydroxybutyl-TPP + Carbon dioxide in the cytoplasm. 4-methyl-2-oxopentanoate decarboxylase (EC 1.2.4.4), encoded by LCAUCD174_RS07090 and LCAUCD174_RS07085. MetaNetX MNXR75112.
- 3-Methyl-1-hydroxybutyl-TPP + lipoamide <=> S-(3-Methylbutanoyl)-dihydrolipoamide + Thiamine diphosphate in the cytoplasm. LPAMMBT (EC 1.2.4.4), encoded by LCAUCD174_RS07085 and LCAUCD174_RS07090. MetaNetX MNXR80307.
- proton + Pyruvate + Thiamine diphosphate => Carbon dioxide + Hydroxy ethyl Thiamin diphosphate in the cytoplasm. pyruvatethiamin diphosphate acetaldehydetransferase (EC 2.2.1.6), encoded by LCAUCD174_RS05175 or (LCAUCD174_RS07955 and LCAUCD174_RS07960) or WP_003595004.1. MetaNetX MNXR73600.
- S-Acetyldihydrolipoamide + Thiamine diphosphate => Hydroxy ethyl Thiamin diphosphate + lipoamide in the cytoplasm. Lipoamide synthase (EC 1.2.4.1), encoded by LCAUCD174_RS07955 and LCAUCD174_RS07960. MetaNetX MNXR79609.
- proton + 2 Pyruvate => (S)-2-Acetolactate + Carbon dioxide in the cytoplasm. acetolactate synthase (EC 2.2.1.6), encoded by WP_003595004.1. MetaNetX MNXR68259.
- (R)-2,3-Dihydroxy-3-methylbutanoate + Nicotinamide adenine dinucleotide phosphate <=> (S)-2-Acetolactate + proton + Nicotinamide adenine dinucleotide phosphate - reduced in the cytoplasm. ketol-acid reductoisomerase (2,3-dihydroxy-3-methylbutanoate) (EC 1.1.1.86), no gene assigned. MetaNetX MNXR69294.
- (R)-2,3-Dihydroxy-3-methylbutanoate => 3-methyl-2-oxobutanoate + Water in the cytoplasm. dihydroxy-acid dehydratase (2,3-dihydroxy-3-methylbutanoate) (EC 4.2.1.9), no gene assigned. MetaNetX MNXR68691.
- 3-methyl-2-oxobutanoate + Acetyl-CoA + Water => 3-Carboxy-3-hydroxy-4-methylpentanoate + Coenzyme A + proton in the cytoplasm. 2-isopropylmalate synthase (EC 4.1.3.12), no gene assigned.
- 2-Isopropylmaleate + Water <=> 3-Carboxy-3-hydroxy-4-methylpentanoate in the cytoplasm. 2-isopropylmalate hydratase (EC 4.2.1.33), no gene assigned. MetaNetX MNXR3133.
- 2-Oxoglutarate + L-valine <=> 3-methyl-2-oxobutanoate + L-glutamate in the cytoplasm. Valine Transaminase (EC 2.6.1.42, 2.6.1.6), encoded by 1051659.3.2296_18.peg. KEGG R01214; MetaNetX MNXR96230.
- 2-Oxoglutarate + L-isoleucine <=> 3-methyl-2-oxopentanoate + L-glutamate in the cytoplasm. Isoleucine Transaminase (EC 2.6.1.42), encoded by 1051659.3.2296_18.peg. Rhea 24804; KEGG R02199; MetaNetX MNXR96228.
- 2-Oxoglutarate + L-leucine <=> 4-methyl-2-oxopentanoate + L-glutamate in the cytoplasm. Leucine Transaminase (EC 2.6.1.42, 2.6.1.6, 2.6.1.67), encoded by 1051659.3.2296_18.peg. Rhea 18324; KEGG R01090; MetaNetX MNXR96229.
- 3-hydroxy-2-methylpropanoate + Nicotinamide adenine dinucleotide => 2-methyl-3-oxopropanoate + proton + Nicotinamide adenine dinucleotide - reduced in the cytoplasm. 3 hydroxyisobutyrate dehydrogenase (EC 1.1.1.31), encoded by WP_011674025.1 or WP_003571944.1 or LCAUCD174_RS00465 or WP_003571944.1 or LCAUCD174_RS00465 or WP_011674025.1. MetaNetX MNXR2960.
- 3-Carboxy-2-hydroxy-4-methylpentanoate + Nicotinamide adenine dinucleotide <=> 3-Carboxy-4-methyl-2-oxopentanoate + proton + Nicotinamide adenine dinucleotide - reduced in the cytoplasm. 3-isopropylmalate dehydrogenase (EC 1.1.1.85), no gene assigned. MetaNetX MNXR3132.
- 3-Carboxy-4-methyl-2-oxopentanoate + proton => 4-methyl-2-oxopentanoate + Carbon dioxide in the cytoplasm. 2-Oxo-4-methyl-3-carboxypentanoate decarboxylation (EC 1.1.1.85), no gene assigned. MetaNetX MNXR3962.
- 3-Carboxy-2-hydroxy-4-methylpentanoate <=> 2-Isopropylmaleate + Water in the cytoplasm. 3-isopropylmalate dehydratase (EC 4.2.1.33), no gene assigned. MetaNetX MNXR3134.
- (S)-2-Aceto-2-hydroxybutanoate + proton + Nicotinamide adenine dinucleotide phosphate - reduced <=> (R)-2,3-Dihydroxy-3-methylpentanoate + Nicotinamide adenine dinucleotide phosphate in the cytoplasm. ketol-acid reductoisomerase (2-Acetolactate) (EC 1.1.1.86), no gene assigned.
- (R)-2,3-Dihydroxy-3-methylpentanoate => 3-methyl-2-oxopentanoate + Water in the cytoplasm. Dihydroxy-acid dehydratase (2,3-dihydroxy-3-methylpentanoate) (EC 4.2.1.9), no gene assigned. MetaNetX MNXR79704.
- 2-methylacetoacetyl-CoA(4-) + Coenzyme A => Acetyl-CoA + Propanoyl-CoA in the cytoplasm. 2-Methylacetyl-CoA thiolase (EC 2.3.1.16), encoded by LCAUCD174_RS05435. MetaNetX MNXR342.

Genes: WP_003594490.1, LCAUCD174_RS07095, LCAUCD174_RS07085, LCAUCD174_RS07090, WP_003595004.1, LCAUCD174_RS05175, LCAUCD174_RS07955, LCAUCD174_RS07960, WP_011674025.1, WP_003571944.1, LCAUCD174_RS00465, 1051659.3.2296_18.peg, LCAUCD174_RS05435

Subsystem: Valine, leucine, and isoleucine metabolism